bin.2.orig (franciscozorrilla/metaGEM): Arginine and proline metabolism
Organism: an organism or community that the file does not name
14 reactions and 13 genes.
The model file names no subsystems; reactions are grouped by the subsystem or pathway that their identifiers have in BiGG, VMH, KEGG or MetaCyc, so a group may be only a fragment of its pathway.

reaction | equation | compartment | EC | gene rule | PMID
4-aminobutyrate transaminase | 4-Aminobutanoate + 2-Oxoglutarate -> L-Glutamate + Succinic semialdehyde | cytosol | 2.6.1.19 | NODE_7136_length_1087_cov_1_879845 | -
N-acetylglutamate synthase | Acetyl-CoA + L-Glutamate -> N-Acetyl-L-glutamate + CoA + H+ | cytosol | 2.3.1.1 | NODE_2521_length_1927_cov_1_959936 | -
Acetylglutamate kinase | N-Acetyl-L-glutamate + ATP -> N-Acetyl-L-glutamyl 5-phosphate + ADP | cytosol | 2.7.2.8 | NODE_4399_length_1405_cov_2_148148 | -
N-acetyl-g-glutamyl-phosphate reductase | N-Acetyl-L-glutamate 5-semialdehyde + NADP+ + Phosphate <-> N-Acetyl-L-glutamyl 5-phosphate + H+ + NADPH | cytosol | 1.2.1.38 | NODE_3408_length_1622_cov_2_699426 | -
Acetylornithine transaminase | N2-Acetyl-L-ornithine + 2-Oxoglutarate <-> N-Acetyl-L-glutamate 5-semialdehyde + L-Glutamate | cytosol | 2.6.1.11 | NODE_4585_length_1372_cov_2_674260 | -
N-acetylornithine deacetylase | N-Acetyl-L-glutamate 5-semialdehyde + H2O -> Acetate + L-Glutamate 5-semialdehyde | cytosol | - | - | -
L-glutamate 5-semialdehyde dehydratase (spontaneous) | L-Glutamate 5-semialdehyde -> 1-Pyrroline-5-carboxylate + H+ + H2O | cytosol | - | none (spontaneous) | -
Pyrroline-5-carboxylate reductase | 1-Pyrroline-5-carboxylate + 2 H+ + NADPH -> NADP+ + L-Proline | cytosol | 1.5.1.2 | NODE_6442_length_1146_cov_1_389551 | -
Pyrroline-5-carboxylate reductase(nadh) | 1-Pyrroline-5-carboxylate + 2 H+ + NADH -> NAD+ + L-Proline | cytosol | 1.5.99.8 | NODE_6442_length_1146_cov_1_389551 | -
Glutamate 5-kinase | ATP + L-Glutamate -> ADP + L-Glutamate 5-phosphate | cytosol | 2.7.2.11 | NODE_2197_length_2111_cov_1_912451 | -
Glutamate-5-semialdehyde dehydrogenase | L-Glutamate 5-phosphate + H+ + NADPH -> L-Glutamate 5-semialdehyde + NADP+ + Phosphate | cytosol | 1.2.1.41 | NODE_2197_length_2111_cov_1_912451 or NODE_3377_length_1631_cov_1_758249 | -
Carbamoyl-phosphate synthase (glutamine-hydrolysing) | 2 ATP + L-Glutamine + H2O + Bicarbonate -> 2 ADP + Carbamoyl phosphate + L-Glutamate + 2 H+ + Phosphate | cytosol | 6.3.5.5 | NODE_2463_length_1952_cov_2_049025 or NODE_5425_length_1253_cov_1_969115 or (NODE_2463_length_1952_cov_2_049025 and NODE_2522_length_1926_cov_2_342063) | -
Ornithine carbamoyltransferase | Carbamoyl phosphate + Ornithine <-> L-Citrulline + H+ + Phosphate | cytosol | 2.1.3.3 | NODE_1026_length_3380_cov_2_700752 | -
Ornithine Decarboxylase | H+ + Ornithine -> CO2 + Putrescine | cytosol | 4.1.1.17 | NODE_3718_length_1544_cov_1_695769 | -

Genes: NODE_7136_length_1087_cov_1_879845, NODE_4399_length_1405_cov_2_148148, NODE_2521_length_1927_cov_1_959936, NODE_4585_length_1372_cov_2_674260, NODE_3408_length_1622_cov_2_699426, NODE_2463_length_1952_cov_2_049025, NODE_5425_length_1253_cov_1_969115, NODE_2522_length_1926_cov_2_342063, NODE_2197_length_2111_cov_1_912451, NODE_3377_length_1631_cov_1_758249, NODE_1026_length_3380_cov_2_700752, NODE_3718_length_1544_cov_1_695769, NODE_6442_length_1146_cov_1_389551